Glycolysis (SMP0501982)

Organism: Bordetella hinzii OH87 BAL007II
Category: Metabolite Pathway / Metabolic
Propagated by homology from SMP0290558

Description:
Glycolysis is a metabolic pathway consisting of ten reactions that convert glucose to pyruvate, releasing energy to form ATP and NADH. It occurs in two phases: the chemical priming phase and the energy-yielding phase. In the priming phase, D-glucose, which can be imported or derived from galactose metabolism, is phosphorylated to glucose-6-phosphate by a hexokinase-like enzyme, using ATP. This is then converted to fructose-6-phosphate, which is further phosphorylated to fructose-1,6-bisphosphate by 6-phosphofructokinase, also using ATP. Aldolase then splits fructose-1,6-bisphosphate into dihydroxyacetone phosphate and glyceraldehyde-3-phosphate, which can interconvert via triosephosphate isomerase. In the energy-yielding phase, glyceraldehyde-3-phosphate is converted to 1,3-bisphosphoglycerate by glyceraldehyde-3-phosphate dehydrogenase, producing NADH in the process. ATP is generated when 1,3-bisphosphoglycerate is converted to 3-phosphoglycerate. Further steps involve the conversion of 3-phosphoglycerate to 2-phosphoglycerate by phosphoglycerate mutase, followed by conversion to phosphoenolpyruvate by enolase. Finally, pyruvate kinase converts phosphoenolpyruvate to pyruvate, producing ATP in the process. Pyruvate then participates in further metabolic pathways, including pyruvate metabolism, tyrosine metabolism, and the synthesis of pantothenate and CoA.